One subsystem of filtered-Reactions.tbl (DriesClose/Validation-PaRMMoSaHN), a genome-scale metabolic model of an organism or community that the file does not name: 6 reactions and 2 genes.

- H2O + NAD + p-Hydroxybenzaldehyde <-> 2 H+ + NADH + 4-Hydroxybenzoate in the cytosol. 4-hydroxybenzaldehyde:NAD+ oxidoreductase (EC 1.2.1.64), encoded by BCPNCO_18690.
- H2O + NAD + Benzaldehyde <-> 2 H+ + NADH + Benzoate in the cytosol. Benzaldehyde:NAD+ oxidoreductase (EC 1.2.1.28), encoded by BCPNCO_18690.
- H2O + NADP + p-Tolualdehyde <-> 2 H+ + NADPH + Toluate in the cytosol. p-Methylbenzaldehyde:NADP+ oxidoreductase (EC 1.2.1.7), encoded by BCPNCO_18690 or BCPNCO_19415.
- H2O + NADP + o-Tolualdehyde <-> 2 H+ + NADPH + o-Toluate in the cytosol. rxn03934 (EC 1.2.1.7), encoded by BCPNCO_18690 or BCPNCO_19415.
- H2O + NADP + m-Tolualdehyde <-> 2 H+ + NADPH + m-toluate in the cytosol. rxn03935 (EC 1.2.1.7), encoded by BCPNCO_18690 or BCPNCO_19415.
- H2O + NAD + 3-Hydroxybenzaldehyde <-> 2 H+ + NADH + 3-Hydroxybenzoate in the cytosol. 3-hydroxybenzaldehyde:NAD+ oxidoreductase (EC 1.2.1.64), encoded by BCPNCO_18690.

Subsystem: 1,3-dimethylbenzene degradation to 3-methylbenzoate